A KEGG organism pathway
Organism: Aromatoleum aromaticum (Prokaryotes > Bacteria > Betaproteobacteria > Aromatoleum) (part 2 of 3)
Derived from the reference map by orthology, which does not show that the pathway is active here.

Reaction sequence 13:
Step 2: alpha-Isopropylmalate <=> (2R,3S)-3-Isopropylmalate. alpha-Isopropylmalate <=> 2-Isopropylmaleate + H2O (R03968, EC 4.2.1.33). Catalysed by 3-isopropylmalate/(R)-2-methylmalate dehydratase large subunit: leuC (ebA4757); 3-isopropylmalate/(R)-2-methylmalate dehydratase small subunit: leuD (ebA4758). Then: (2R,3S)-3-Isopropylmalate <=> 2-Isopropylmaleate + H2O (R04001, EC 4.2.1.33). Catalysed by 3-isopropylmalate/(R)-2-methylmalate dehydratase large subunit: leuC; 3-isopropylmalate/(R)-2-methylmalate dehydratase small subunit: leuD.
Step 3: (2R,3S)-3-Isopropylmalate => 4-Methyl-2-oxopentanoate. (2R,3S)-3-Isopropylmalate + NAD+ <=> (2S)-2-Isopropyl-3-oxosuccinate + NADH + H+ (R04426, EC 1.1.1.85). Catalysed by 3-isopropylmalate dehydrogenase: leuB (ebA4760). Then: 4-Methyl-2-oxopentanoate + CO2 <=> (2S)-2-Isopropyl-3-oxosuccinate (R01652). Non-enzymatic.

Reaction sequence 14:
Step 1: D-Glucose 1-phosphate <=> dTDP-glucose. dTTP + D-Glucose 1-phosphate <=> Diphosphate + dTDP-glucose (R02328, EC 2.7.7.24). Catalysed by glucose-1-phosphate thymidylyltransferase: rmlA (ebA2277).
Step 2: dTDP-glucose <=> dTDP-4-oxo-6-deoxy-D-glucose. dTDP-glucose <=> dTDP-4-oxo-6-deoxy-D-glucose + H2O (R06513, EC 4.2.1.46). Catalysed by dTDP-glucose 4,6-dehydratase: rffG (ebA1518), rmlB (ebA2278).
Step 3: dTDP-4-oxo-6-deoxy-D-glucose <=> dTDP-4-dehydro-beta-L-rhamnose (R06514, EC 5.1.3.13). Catalysed by dTDP-4-dehydrorhamnose 3,5-epimerase: rmlC (ebA2275).
Step 4: dTDP-4-dehydro-beta-L-rhamnose <=> dTDP-L-rhamnose. dTDP-L-rhamnose + NADP+ <=> dTDP-4-dehydro-beta-L-rhamnose + NADPH + H+ (R02777, EC 1.1.1.133). Catalysed by dTDP-4-dehydrorhamnose reductase: rmlD (ebA2273).

Reaction sequence 15:
Step 1: Chorismate <=> Prephenate (R01715, EC 5.4.99.5). Catalysed by chorismate mutase / prephenate dehydratase: pheA (ebA906).
Step 2: Prephenate <=> Phenylpyruvate. Prephenate <=> Phenylpyruvate + H2O + CO2 (R01373, EC 4.2.1.51). Catalysed by chorismate mutase / prephenate dehydratase: pheA.
Step 3: Phenylpyruvate <=> L-Phenylalanine. L-Phenylalanine + 2-Oxoglutarate <=> Phenylpyruvate + L-Glutamate (R00694, EC 2.6.1.57, 2.6.1.9). Catalysed by histidinol-phosphate aminotransferase: hisC; aromatic-amino-acid transaminase: tyrB (ebA5437), pat (ebA596).

Reaction sequence 16:
Step 1: L-Serine <=> O-Acetyl-L-serine. L-Serine + Acetyl-CoA <=> O-Acetyl-L-serine + CoA (R00586, EC 2.3.1.30). Catalysed by serine O-acetyltransferase: cysE (ebA6405).
Step 2: O-Acetyl-L-serine + Hydrogen sulfide <=> L-Cysteine. O-Acetyl-L-serine + Hydrogen sulfide <=> L-Cysteine + Acetate (R00897, EC 2.5.1.47). Catalysed by cysteine synthase: cysK (ebA4678).

Reaction sequence 17 (genes listed for only part of it):
Step 1: Dimethylallyl diphosphate + Isopentenyl diphosphate <=> Geranyl diphosphate. Dimethylallyl diphosphate + Isopentenyl diphosphate <=> Diphosphate + Geranyl diphosphate (R01658, EC 2.5.1.1). Catalysed by farnesyl diphosphate synthase: ispA (ebA4440).
Step 2: Geranyl diphosphate + Isopentenyl diphosphate <=> trans,trans-Farnesyl diphosphate. Geranyl diphosphate + Isopentenyl diphosphate <=> Diphosphate + trans,trans-Farnesyl diphosphate (R02003, EC 2.5.1.10). Catalysed by farnesyl diphosphate synthase: ispA.
Step 3: trans,trans-Farnesyl diphosphate + Isopentenyl diphosphate <=> Geranylgeranyl diphosphate. Reaction R02061. No gene is listed for this step.

Reaction sequence 18 (genes listed for only part of it):
Step 1: L-Aspartate <=> 4-Phospho-L-aspartate. Reaction R00480 (lysC), as in step 1 of reaction sequence 11.
Step 2: 4-Phospho-L-aspartate <=> L-Aspartate 4-semialdehyde. Reaction R02291 (asd), as in step 2 of reaction sequence 11.
Step 3: L-Aspartate 4-semialdehyde <=> (2S,4S)-4-Hydroxy-2,3,4,5-tetrahydrodipicolinate. L-Aspartate 4-semialdehyde + Pyruvate <=> (2S,4S)-4-Hydroxy-2,3,4,5-tetrahydrodipicolinate + H2O (R10147, EC 4.3.3.7). Catalysed by 4-hydroxy-tetrahydrodipicolinate synthase: dapA (ebA774).
Step 4: (2S,4S)-4-Hydroxy-2,3,4,5-tetrahydrodipicolinate <=> 2,3,4,5-Tetrahydrodipicolinate. 2,3,4,5-Tetrahydrodipicolinate + NAD+ + H2O <=> (2S,4S)-4-Hydroxy-2,3,4,5-tetrahydrodipicolinate + NADH + H+ (R04198, EC 1.17.1.8). Catalysed by 4-hydroxy-tetrahydrodipicolinate reductase: dapB (ebA4812). Alternatively: 2,3,4,5-Tetrahydrodipicolinate + NADP+ + H2O <=> (2S,4S)-4-Hydroxy-2,3,4,5-tetrahydrodipicolinate + NADPH + H+ (R04199, EC 1.17.1.8). Catalysed by 4-hydroxy-tetrahydrodipicolinate reductase: dapB.
Step 5: 2,3,4,5-Tetrahydrodipicolinate <=> LL-2,6-Diaminoheptanedioate. Reaction R07613. No gene is listed for this step.
Step 6: LL-2,6-Diaminoheptanedioate <=> meso-2,6-Diaminoheptanedioate (R02735, EC 5.1.1.7). Catalysed by diaminopimelate epimerase: dapF (ebA3950).
Step 7: meso-2,6-Diaminoheptanedioate <=> L-Lysine. meso-2,6-Diaminoheptanedioate <=> L-Lysine + CO2 (R00451, EC 4.1.1.20). Catalysed by diaminopimelate decarboxylase: lysA (ebA2271), lysA (ebA4296).

Reaction sequence 19 (genes listed for only part of it):
Step 1: Ammonia <=> L-Glutamine. ATP + L-Glutamate + Ammonia <=> ADP + Orthophosphate + L-Glutamine (R00253, EC 6.3.1.2). Catalysed by glutamine synthetase: glnA (ebA4121).
Step 2: L-Glutamine <=> Carbamoyl phosphate. 2 ATP + L-Glutamine + HCO3- + H2O <=> 2 ADP + Orthophosphate + L-Glutamate + Carbamoyl phosphate (R00575, EC 6.3.5.5). Catalysed by carbamoyl-phosphate synthase large subunit: carB (ebA4815); carbamoyl-phosphate synthase small subunit: carA (ebA4813).
Step 3: Carbamoyl phosphate <=> L-Citrulline. Carbamoyl phosphate + L-Ornithine <=> Orthophosphate + L-Citrulline (R01398, EC 2.1.3.3). Catalysed by ornithine carbamoyltransferase: argF (ebA5096).
Step 4: L-Citrulline <=> N-(L-Arginino)succinate. ATP + L-Citrulline + L-Aspartate <=> AMP + Diphosphate + N-(L-Arginino)succinate (R01954, EC 6.3.4.5). Catalysed by argininosuccinate synthase: argG (ebA5097).
Step 5: N-(L-Arginino)succinate <=> L-Arginine. N-(L-Arginino)succinate <=> Fumarate + L-Arginine (R01086, EC 4.3.2.1). Catalysed by argininosuccinate lyase: argH (ebA1170).
Step 6: L-Arginine <=> CO2 + Ammonia. Reaction R13308. No gene is listed for this step.

Reaction sequence 20 (genes listed for only part of it):
Step 1: L-Valine <=> 3-Methyl-2-oxobutanoic acid. Reaction R01214 (ilvE), as in step 5 of reaction sequence 1.
Step 2: 3-Methyl-2-oxobutanoic acid <=> 2-Dehydropantoate. 5,10-Methylenetetrahydrofolate + 3-Methyl-2-oxobutanoic acid + H2O <=> Tetrahydrofolate + 2-Dehydropantoate (R01226, EC 2.1.2.11). Catalysed by 3-methyl-2-oxobutanoate hydroxymethyltransferase: panB (ebA7119).
Step 3: 2-Dehydropantoate <=> (R)-Pantoate. (R)-Pantoate + NADP+ <=> 2-Dehydropantoate + NADPH + H+ (R02472, EC 1.1.1.169). Catalysed by 2-dehydropantoate 2-reductase: apbA (ebA232).
Step 4: New starting compound: L-Aspartate <=> beta-Alanine. Reaction R00489. No gene is listed for this step.
Step 5: (R)-Pantoate + beta-Alanine <=> Pantothenate. ATP + (R)-Pantoate + beta-Alanine <=> AMP + Diphosphate + Pantothenate (R02473, EC 6.3.2.1). Catalysed by pantoate--beta-alanine ligase: panC (ebA7120).

Further reactions:
- 3-Oxo-OPC8-CoA <=> OPC6-CoA. OPC6-CoA + Acetyl-CoA <=> CoA + 3-Oxo-OPC8-CoA (R07891, EC 2.3.1.16). Catalysed by acetyl-CoA acyltransferase: ebA2314, ditO (p2A394).
- 3-Oxo-OPC6-CoA <=> OPC4-CoA. OPC4-CoA + Acetyl-CoA <=> CoA + 3-Oxo-OPC6-CoA (R07895, EC 2.3.1.16). Catalysed by acetyl-CoA acyltransferase: ebA2314, ditO.
- 3-Oxo-OPC4-CoA <=> (+)-7-Isojasmonic acid CoA. (+)-7-Isojasmonic acid CoA + Acetyl-CoA <=> CoA + 3-Oxo-OPC4-CoA (R07899, EC 2.3.1.16). Catalysed by acetyl-CoA acyltransferase: ebA2314, ditO.
- Geranylgeranyl diphosphate <=> Prephytoene diphosphate. 2 Geranylgeranyl diphosphate <=> Diphosphate + Prephytoene diphosphate (R02065, EC 2.5.1.32). Catalysed by 15-cis-phytoene synthase: ebA6810.
- Prephytoene diphosphate <=> 15-cis-Phytoene. Prephytoene diphosphate <=> Diphosphate + 15-cis-Phytoene (R04218, EC 2.5.1.32). Catalysed by 15-cis-phytoene synthase: ebA6810.
- Acetyl-CoA <=> Acetoacetyl-CoA. 2 Acetyl-CoA <=> CoA + Acetoacetyl-CoA (R00238, EC 2.3.1.16, 2.3.1.9). Catalysed by acetyl-CoA C-acetyltransferase: fadA (c1A212), ebA3639, ebA5202, ebA5319, ebA5673, tioL (p2A409); acetyl-CoA acyltransferase: ebA2314, ditO.
- trans-Anhydromevalonate 5-phosphate <=> Isopentenyl phosphate. trans-Anhydromevalonate 5-phosphate <=> Isopentenyl phosphate + CO2 (R12895, EC 4.1.1.126). Catalysed by flavin prenyltransferase: ppcY, ubiX, ubiX_R.
- 2-Phosphoglycolate <=> Glycolate. 2-Phosphoglycolate + H2O <=> Glycolate + Orthophosphate (R01334, EC 3.1.3.18). Catalysed by phosphoglycolate phosphatase: cbbZ (ebA4174), ebA5444, hypothetical protein (ebA5593).
- Glycolate + Oxygen <=> Glyoxylate + Hydrogen peroxide (R00475, EC 1.1.3.15). Catalysed by glycolate dehydrogenase FAD-linked subunit: glcD (ebA4490); glycolate dehydrogenase FAD-binding subunit: glcE (ebA4491); glycolate dehydrogenase iron-sulfur subunit: glcF (ebA4492).
- Hydrogen peroxide <=> Oxygen. 2 Hydrogen peroxide <=> Oxygen + 2 H2O (R00009, EC 1.11.1.6). Catalysed by catalase: katA (ebA2102).
- Glycine <=> L-Serine. 5,10-Methylenetetrahydrofolate + Glycine + H2O <=> Tetrahydrofolate + L-Serine (R00945, EC 2.1.2.1). Catalysed by glycine hydroxymethyltransferase: glyA (ebA1042).
- Glycine <=> Ammonia. Glycine + Tetrahydrofolate + NAD+ <=> 5,10-Methylenetetrahydrofolate + Ammonia + CO2 + NADH + H+ (R01221, EC 1.4.1.27). Catalysed by glycine cleavage system P protein (glycine dehydrogenase): gcvP1 (ebA6124); dihydrolipoyl dehydrogenase: lpd (ebA136), ldp (ebA6683); glycine cleavage system T protein (aminomethyltransferase): gcvT (ebA6126); glycine cleavage system H protein: gcvH (ebB217).
- L-Proline <=> L-Prolyl-[pcp]. L-Proline + Peptidyl-carrier protein + ATP <=> L-Prolyl-[pcp] + AMP + Diphosphate (R06746, EC 6.2.1.53). Catalysed by L-proline---[L-prolyl-carrier protein] ligase: ebA4326.
- L-Prolyl-[pcp] <=> Pyrrole-2-carbonyl-[pcp]. L-Prolyl-[pcp] + 2 Electron-transferring flavoprotein <=> Pyrrole-2-carbonyl-[pcp] + 2 Reduced electron-transferring flavoprotein (R06747, EC 1.3.8.14). Catalysed by L-prolyl-PCP dehydrogenase: ebA4327.
- 1,4-Dihydroxy-2-naphthoate + all-trans-Polyprenyl diphosphate <=> Demethylmenaquinol. all-trans-Polyprenyl diphosphate + 1,4-Dihydroxy-2-naphthoate <=> Demethylmenaquinol + Diphosphate + CO2 (R10757, EC 2.5.1.74). Catalysed by 1,4-dihydroxy-2-naphthoate polyprenyltransferase: menA (ebA3963).
- Demethylmenaquinol <=> Menaquinol. Demethylmenaquinol + S-Adenosyl-L-methionine <=> Menaquinol + S-Adenosyl-L-homocysteine (R09736, EC 2.1.1.163). Catalysed by demethylmenaquinone methyltransferase / 2-methoxy-6-polyprenyl-1,4-benzoquinol methylase: ubiE.
- D-Fructose 6-phosphate <=> D-Mannose 6-phosphate. D-Mannose 6-phosphate <=> D-Fructose 6-phosphate (R00772, EC 5.3.1.8). Catalysed by mannose-1-phosphate guanylyltransferase / mannose-6-phosphate isomerase: xanB (ebA1533), algA (ebA4723).
- D-Mannose 6-phosphate <=> D-Mannose 1-phosphate (R01818, EC 5.4.2.8). Catalysed by phosphomannomutase / phosphoglucomutase: ebA996.
- D-Mannose 1-phosphate <=> GDP-mannose. GTP + D-Mannose 1-phosphate <=> Diphosphate + GDP-mannose (R00885, EC 2.7.7.13). Catalysed by mannose-1-phosphate guanylyltransferase / mannose-6-phosphate isomerase: xanB, algA.
- Uroporphyrinogen III <=> Precorrin 2. 2 S-Adenosyl-L-methionine + Uroporphyrinogen III <=> 2 S-Adenosyl-L-homocysteine + Precorrin 2 (R03194, EC 2.1.1.107). Catalysed by uroporphyrin-III C-methyltransferase: cysG (ebA4025), cysG (ebA885); uroporphyrin-III C-methyltransferase: nirE (ebA1162).
- Anthraniloyl-CoA <=> 2-Methylquinolin-4-ol. Anthraniloyl-CoA + 2 Malonyl-CoA <=> 2-Methylquinolin-4-ol + 3 CO2 + 3 CoA (R12049, EC 2.3.1.-). Catalysed by acyl carrier protein: acpP (ebD12), acpP (ebD125).
- Indoleglycerol phosphate <=> Indole. Indoleglycerol phosphate <=> Indole + D-Glyceraldehyde 3-phosphate (R02340, EC 4.2.1.20). Catalysed by tryptophan synthase alpha chain: trpA; tryptophan synthase beta chain: ebA4109, trpB.
- L-Methionine <=> S-Adenosyl-L-methionine. Orthophosphate + Diphosphate + S-Adenosyl-L-methionine <=> ATP + L-Methionine + H2O (R00177, EC 2.5.1.6). Catalysed by S-adenosylmethionine synthetase: metK (ebA3942).
- Prephenate <=> L-Arogenate. Oxaloacetate + L-Arogenate <=> L-Aspartate + Prephenate (R01731, EC 2.6.1.57). Catalysed by aromatic-amino-acid transaminase: tyrB, pat.
- Siroheme <=> 12,18-Didecarboxysiroheme. Siroheme <=> 12,18-Didecarboxysiroheme + 2 CO2 (R12000, EC 4.1.1.111). Catalysed by siroheme decarboxylase: nirH (ebA878), nirG (ebA880), nirD (ebA881).
- L-Arogenate <=> L-Phenylalanine. L-Arogenate <=> L-Phenylalanine + H2O + CO2 (R00691, EC 4.2.1.51). Catalysed by chorismate mutase / prephenate dehydratase: pheA.
- L-Glutamate + L-Cysteine => gamma-L-Glutamyl-L-cysteine. ATP + L-Glutamate + L-Cysteine <=> ADP + Orthophosphate + gamma-L-Glutamyl-L-cysteine (R00894, EC 6.3.2.2). Catalysed by glutamate---cysteine ligase: ebA2547.
- L-Histidine => Hercynine. L-Histidine + 3 S-Adenosyl-L-methionine + H+ <=> Hercynine + 3 S-Adenosyl-L-homocysteine (R01169, EC 2.1.1.44). Catalysed by L-histidine Nalpha-methyltransferase: ebA7008.
- trans,trans-Farnesyl diphosphate <=> di-trans,poly-cis-Undecaprenyl diphosphate. trans,trans-Farnesyl diphosphate + 8 Isopentenyl diphosphate <=> di-trans,poly-cis-Undecaprenyl diphosphate + 8 Diphosphate (R06447, EC 2.5.1.31). Catalysed by undecaprenyl diphosphate synthase: uppS (ebA5991).
- trans,trans-Farnesyl diphosphate <=> all-trans-Octaprenyl diphosphate. trans,trans-Farnesyl diphosphate + 5 Isopentenyl diphosphate <=> all-trans-Octaprenyl diphosphate + 5 Diphosphate (R09248, EC 2.5.1.90). Catalysed by octaprenyl-diphosphate synthase: ispB (ebA4512).
- S-Farnesyl protein <=> Protein C-terminal S-farnesyl-L-cysteine. S-Farnesyl protein + H2O <=> Protein C-terminal S-farnesyl-L-cysteine + Peptide (R09845, EC 3.4.24.84). Catalysed by STE24 endopeptidase: ebA5205.
- Acyl-carrier protein + Malonyl-CoA <=> Malonyl-[acyl-carrier protein]. Malonyl-CoA + Acyl-carrier protein <=> CoA + Malonyl-[acyl-carrier protein] (R01626, EC 2.3.1.39). Catalysed by [acyl-carrier-protein] S-malonyltransferase: fabD (ebA5456).
- Acetyl-CoA <=> Malonyl-CoA. ATP + Acetyl-CoA + HCO3- <=> ADP + Orthophosphate + Malonyl-CoA (R00742, EC 6.4.1.2). Catalysed by acetyl-CoA carboxylase, biotin carboxylase subunit: accC (ebA1474), xccC (ebA316), xccC (ebA5774); acetyl-CoA carboxylase carboxyl transferase subunit alpha: accA (ebA4148); acetyl-CoA carboxylase carboxyl transferase subunit beta: accD (ebA4778); acetyl-CoA carboxylase biotin carboxyl carrier protein: accB (ebA1472), xccB (ebA5773), xccB (ebB9).
- Acetaldehyde <=> Acetate. Acetaldehyde + NAD+ + H2O <=> Acetate + NADH + H+ (R00710, EC 1.2.1.3). Catalysed by aldehyde dehydrogenase (NAD+): betB (ebA4621); alcohol / (R,R)-butanediol / aldehyde dehydrogenase: ebA3118.
- Acetate <=> Acetyl-CoA. ATP + Acetate + CoA <=> AMP + Diphosphate + Acetyl-CoA (R00235, EC 6.2.1.1). Catalysed by acetyl-CoA synthetase: acsA (ebA1206), acsA (ebA172), ebA4717.
- Propanoyl-CoA + Acetyl-CoA <=> 2-Methylacetoacetyl-CoA. Propanoyl-CoA + Acetyl-CoA <=> CoA + 2-Methylacetoacetyl-CoA (R00927, EC 2.3.1.16). Catalysed by acetyl-CoA acyltransferase: ebA2314, ditO.
- Acetaldehyde <=> Acetate. Acetaldehyde + NADP+ + H2O <=> Acetate + NADPH + H+ (R00711, EC 1.2.1.-). Catalysed by aldehyde dehydrogenase: dhaL (ebA2242), aldB (ebA4625).
- Malonyl-CoA <=> Dodecanoyl-[acyl-carrier protein]. Malonyl-CoA + Acetyl-CoA <=> Dodecanoyl-[acyl-carrier protein] (R11671). Catalysed by 3-oxoacyl-[acyl-carrier protein] reductase: bzdZ (ebA5300), fabG (ebA5457), fabG1 (ebA7075); enoyl-[acyl-carrier protein] reductase I: fabI (ebA6664); [acyl-carrier-protein] S-malonyltransferase: fabD.
- 4-Hydroxybenzoyl-CoA <=> 4-Hydroxybenzoate. 4-Hydroxybenzoyl-CoA + H2O <=> 4-Hydroxybenzoate + CoA (R01301, EC 3.1.2.23). Catalysed by 4-hydroxybenzoyl-CoA thioesterase: ebA2752.
- Pyruvate <=> Phosphoenolpyruvate. ATP + Pyruvate + H2O <=> AMP + Phosphoenolpyruvate + Orthophosphate (R00199, EC 2.7.9.2). Catalysed by pyruvate, water dikinase: ppsA (ebA5781), ppsB (ebA5783), pps (ebA5830).
- Pyruvate <=> Phosphoenolpyruvate. ATP + Pyruvate <=> ADP + Phosphoenolpyruvate (R00200, EC 2.7.1.40). Catalysed by pyruvate kinase: pykA (ebA1105).
- Pyruvate <=> Acetyl-CoA. Pyruvate + CoA + NAD+ <=> Acetyl-CoA + CO2 + NADH + H+ (R00209, EC 1.2.1.104). Catalysed by pyruvate dehydrogenase E1 component: aceE (ebA133); dihydrolipoyl dehydrogenase: lpd, ldp; pyruvate dehydrogenase E2 component (dihydrolipoyllysine-residue acetyltransferase): aceF (ebA135).
- Pyruvate <=> Acetyl-CoA. 2 Reduced ferredoxin + Acetyl-CoA + CO2 + 2 H+ <=> 2 Oxidized ferredoxin + Pyruvate + CoA (R01196, EC 1.2.7.11). Catalysed by 2-oxoglutarate/2-oxoacid ferredoxin oxidoreductase subunit alpha: korA2 (ebA3149), korA (ebA4588), korA1 (p2A13); 2-oxoglutarate/2-oxoacid ferredoxin oxidoreductase subunit beta: korB2 (ebA3150), korB (ebA4589), korB1 (p2A16).
- Oxaloacetate <=> Phosphoenolpyruvate. GTP + Oxaloacetate <=> GDP + Phosphoenolpyruvate + CO2 (R00431, EC 4.1.1.32). Catalysed by phosphoenolpyruvate carboxykinase (GTP): ppcK (ebA4040).
- Oxaloacetate <=> Phosphoenolpyruvate. ITP + Oxaloacetate <=> IDP + Phosphoenolpyruvate + CO2 (R00726, EC 4.1.1.32). Catalysed by phosphoenolpyruvate carboxykinase (GTP): ppcK.
- 4-Coumarate <=> 4-Hydroxystyrene. 4-Coumarate <=> 4-Hydroxystyrene + CO2 (R02952, EC 4.1.1.102). Catalysed by flavin prenyltransferase: ppcY, ubiX, ubiX_R.
- L-Tyrosine <=> 3-(4-Hydroxyphenyl)pyruvate. L-Tyrosine + 2-Oxoglutarate <=> 3-(4-Hydroxyphenyl)pyruvate + L-Glutamate (R00734, EC 2.6.1.57, 2.6.1.9). Catalysed by histidinol-phosphate aminotransferase: hisC; aromatic-amino-acid transaminase: tyrB, pat.
- Dimethylallyl diphosphate <=> tRNA containing 6-isopentenyladenosine. Dimethylallyl diphosphate + tRNA adenine <=> Diphosphate + tRNA containing 6-isopentenyladenosine (R01122, EC 2.5.1.75). Catalysed by tRNA dimethylallyltransferase: miaA (ebA7097).
- Dimethylallyl diphosphate <=> 1-Hydroxy-2-methyl-2-butenyl 4-diphosphate. Dimethylallyl diphosphate + 2 Oxidized ferredoxin + H2O <=> 1-Hydroxy-2-methyl-2-butenyl 4-diphosphate + 2 Reduced ferredoxin + 2 H+ (R08210, EC 1.17.7.4). Catalysed by 4-hydroxy-3-methylbut-2-en-1-yl diphosphate reductase: ispH.
- Menaquinone <=> Menaquinol. Menaquinone + H+ + NADH <=> Menaquinol + NAD+ (R02964, EC 1.6.5.2). Catalysed by NAD(P)H dehydrogenase (quinone): wrbA (ebA2303), wrbA (ebA7157); NAD(P)H dehydrogenase (quinone): ebA5020.
- Phylloquinol <=> Phylloquinone. Phylloquinone + NADH + H+ <=> Phylloquinol + NAD+ (R03816, EC 1.6.5.2). Catalysed by NAD(P)H dehydrogenase (quinone): wrbA; NAD(P)H dehydrogenase (quinone): ebA5020.
- L-Valine <=> 3-Methyl-2-oxobutanoic acid. L-Valine + Pyruvate <=> 3-Methyl-2-oxobutanoic acid + L-Alanine (R01215, EC 2.6.1.66). Catalysed by alanine-synthesizing transaminase: ebA4951.
- 2-Oxoglutarate <=> Succinyl-CoA. 2 Reduced ferredoxin + Succinyl-CoA + CO2 + 2 H+ <=> 2 Oxidized ferredoxin + 2-Oxoglutarate + CoA (R01197, EC 1.2.7.11, 1.2.7.3). Catalysed by 2-oxoglutarate/2-oxoacid ferredoxin oxidoreductase subunit alpha: korA2, korA, korA1; 2-oxoglutarate/2-oxoacid ferredoxin oxidoreductase subunit beta: korB2, korB, korB1.
- 2-Oxoglutarate <=> Succinyl-CoA. 2-Oxoglutarate + CoA + NAD+ <=> Succinyl-CoA + CO2 + NADH + H+ (R08549, EC 1.2.1.105). Catalysed by 2-oxoglutarate dehydrogenase E1 component: sucA (ebA6685); dihydrolipoyl dehydrogenase: lpd, ldp; 2-oxoglutarate dehydrogenase E2 component (dihydrolipoamide succinyltransferase): sucB (ebA6684).
- L-Glutamate <=> 2-Oxoglutarate. 2 L-Glutamate + NADP+ <=> L-Glutamine + 2-Oxoglutarate + NADPH + H+ (R00114, EC 1.4.1.13). Catalysed by glutamate synthase (NADPH) large chain: gls1 (ebA2252); glutamate synthase (NADPH) small chain: gltD (ebA2251).
- L-Glutamate <=> L-Glutamyl 5-phosphate. ATP + L-Glutamate <=> ADP + L-Glutamyl 5-phosphate (R00239, EC 2.7.2.11). Catalysed by glutamate 5-kinase: proB (ebA844).
- L-Glutamate <=> N-Acetyl-L-glutamate. Acetyl-CoA + L-Glutamate <=> CoA + N-Acetyl-L-glutamate (R00259, EC 2.3.1.1). Catalysed by glutamate N-acetyltransferase / amino-acid N-acetyltransferase: argJ (ebA1431); amino-acid N-acetyltransferase: argA (ebA1090).
- N-Acetyl-L-glutamate <=> N-Acetyl-L-glutamate 5-phosphate. ATP + N-Acetyl-L-glutamate <=> ADP + N-Acetyl-L-glutamate 5-phosphate (R02649, EC 2.7.2.8). Catalysed by acetylglutamate kinase: argB (ebA4330).
- Uroporphyrinogen I <=> Coproporphyrinogen I. Uroporphyrinogen I <=> Coproporphyrinogen I + 4 CO2 (R04972, EC 4.1.1.37). Catalysed by uroporphyrinogen decarboxylase: hemE.
- Heme <=> Heme O. Heme + H2O + trans,trans-Farnesyl diphosphate <=> Heme O + Diphosphate (R07411, EC 2.5.1.141). Catalysed by heme o synthase: ctaB (ebA4237).
- Heme O <=> Heme A. Heme O + H2O + 2 Acceptor <=> Heme A + 2 Reduced acceptor (R07412, EC 1.17.99.9). Catalysed by heme a synthase: ctaA (ebA4236).
- 3-Phospho-D-glycerate <=> 3-Phospho-D-glyceroyl phosphate. ATP + 3-Phospho-D-glycerate <=> ADP + 3-Phospho-D-glyceroyl phosphate (R01512, EC 2.7.2.3). Catalysed by phosphoglycerate kinase: pgk (ebA1103).
- 3-Phospho-D-glycerate <=> 3-Phosphonooxypyruvate. 3-Phospho-D-glycerate + NAD+ <=> 3-Phosphonooxypyruvate + NADH + H+ (R01513, EC 1.1.1.95). Catalysed by D-3-phosphoglycerate dehydrogenase / 2-oxoglutarate reductase: serA (ebA6869).
- L-Serine <=> Pyruvate. L-Serine <=> Pyruvate + Ammonia (R00220, EC 4.3.1.19). Catalysed by threonine dehydratase: ebA3389, ilvA (ebA3463).
- L-Serine <=> O-Phospho-L-serine. O-Phospho-L-serine + H2O <=> L-Serine + Orthophosphate (R00582, EC 3.1.3.3). Catalysed by phosphoserine phosphatase: serB (ebA6034); phosphoserine / homoserine phosphotransferase: thrH.
- O-Phospho-L-serine <=> 3-Phosphonooxypyruvate. O-Phospho-L-serine + 2-Oxoglutarate <=> 3-Phosphonooxypyruvate + L-Glutamate (R04173, EC 2.6.1.52). Catalysed by phosphoserine aminotransferase: serC (ebA907).
- L-Cystathionine <=> L-Homocysteine. L-Cystathionine + H2O <=> L-Homocysteine + Ammonia + Pyruvate (R01286, EC 4.4.1.13). Catalysed by cysteine-S-conjugate beta-lyase: ebA3862.
- L-Homocysteine <=> L-Methionine. 5-Methyltetrahydrofolate + L-Homocysteine <=> Tetrahydrofolate + L-Methionine (R00946, EC 2.1.1.13). Catalysed by 5-methyltetrahydrofolate--homocysteine methyltransferase: metH (ebA3184).
- 2-(2'-Methylthio)ethylmalic acid <=> 3-(2'-Methylthio)ethylmalic acid (R08620, EC 4.2.1.170). Catalysed by 3-isopropylmalate/(R)-2-methylmalate dehydratase large subunit: leuC.
- 2-Oxo-5-methylthiopentanoic acid <=> Homomethionine. 2-Oxo-5-methylthiopentanoic acid + L-Amino acid <=> Homomethionine + 2-Oxo acid (R08622, EC 2.6.1.-). Catalysed by branched-chain amino acid aminotransferase: ilvE.
- D-Glycerate <=> 2-Phospho-D-glycerate. D-Glycerate + ATP <=> 2-Phospho-D-glycerate + ADP (R08572, EC 2.7.1.165). Catalysed by glycerate 2-kinase: hfr (ebA4615).
- 2-Phospho-D-glycerate <=> Phosphoenolpyruvate. 2-Phospho-D-glycerate <=> Phosphoenolpyruvate + H2O (R00658, EC 4.2.1.11). Catalysed by enolase 1/2/3: eno (ebA6162).
- 2-Phospho-D-glycerate <=> 3-Phospho-D-glycerate (R01518, EC 5.4.2.11). Catalysed by 2,3-bisphosphoglycerate-dependent phosphoglycerate mutase: gpmA (ebA1052); 2,3-bisphosphoglycerate-dependent phosphoglycerate mutase: gpmB (ebA1038).
- Ammonia <=> L-Glutamine. L-Glutamine + H2O <=> L-Glutamate + Ammonia (R00256, EC 6.3.5.5). Catalysed by carbamoyl-phosphate synthase large subunit: carB; carbamoyl-phosphate synthase small subunit: carA.
- L-Proline <=> (S)-1-Pyrroline-5-carboxylate. L-Proline + NAD+ <=> (S)-1-Pyrroline-5-carboxylate + NADH + H+ (R01248, EC 1.5.1.2). Catalysed by pyrroline-5-carboxylate reductase: proC (ebA1766).
- L-Proline <=> (S)-1-Pyrroline-5-carboxylate. L-Proline + NADP+ <=> (S)-1-Pyrroline-5-carboxylate + NADPH + H+ (R01251, EC 1.5.1.2). Catalysed by pyrroline-5-carboxylate reductase: proC.
- L-Proline <=> (S)-1-Pyrroline-5-carboxylate. L-Proline + Quinone <=> (S)-1-Pyrroline-5-carboxylate + Hydroquinone (R01253, EC 1.5.5.2). Catalysed by RHH-type transcriptional regulator, proline utilization regulon repressor / proline dehydrogenase / delta 1-pyrroline-5-carboxylate dehydrogenase: putA (ebA551).
- ATP + Glycerol <=> ADP + sn-Glycerol 3-phosphate (R00847, EC 2.7.1.30). Catalysed by glycerol kinase: glpK (ebA4462).
- Links D-Glyceraldehyde and D-Glycerate. D-Glyceraldehyde + NAD+ + H2O <=> D-Glycerate + NADH + H+ (R01752, EC 1.2.1.3). Catalysed by aldehyde dehydrogenase (NAD+): betB.

This pathway is Biosynthesis of secondary metabolites - Aromatoleum aromaticum.
KEGG pathway eba01110
